Path2Models BMID000000142825: C5-Branched dibasic acid metabolism
Organism: Candidatus Portiera aleyrodidarum TV
4 reactions and 5 genes.
The model assigns no subsystems; reactions are grouped by the KEGG pathway of their KEGG reaction, so a group may be only a fragment of its pathway. Arrows are two-way because the pipeline did not curate directions.

1. R03898 (MNXR15483_i), EC 4.2.1.35
   H2O + citraconate(2-) <=> D-erythro-3-methylmalate(2-)  (intracellular)
   Genes: PalTV_043 or PalTV_044
   KEGG R03898

2. (2R,3S)-3-methylmalate:NAD+ oxidoreductase (MNXR14719_i), EC 1.1.1.85, 1.1.1.n5
   NADH(2-) + CO(2) + 2-oxobutanoate <=> D-erythro-3-methylmalate(2-) + NAD(+)  (intracellular)
   Genes: PalTV_045
   KEGG R00994

3. (R)-2-Methylmalate hydro-lyase (MNXR7636_i), EC 4.2.1.35
   H2O + citraconate(2-) <=> D-citramalate(2-)  (intracellular)
   Genes: PalTV_043 or PalTV_044
   KEGG R03896

4. pyruvate:pyruvate acetaldehydetransferase (decarboxylating) (MNXR392_i), EC 2.2.1.6, 4.1.3.18
   H(+) + 2 pyruvate <=> CO(2) + 2-acetyllactate  (intracellular)
   Genes: PalTV_097 or PalTV_098
   KEGG R00006, R00226